One subsystem of AGORA2 Streptococcus agalactiae GB00955, a genome-scale metabolic model of Streptococcus agalactiae GB00955, version 2.01: 6 reactions and 6 genes.

reaction | equation | compartment | EC | gene rule | PMID
5-Hydroxy-L-Tryptophan Decarboxy-Lyase | 5-hydroxy-L-tryptophan + H+ → CO2 + Serotonin | cytosol | 4.1.1.28 | WP_000019267.1 or SAG0369_RS119890 | -
5-Hydroxykynurenamine Decarboxy-Lyase | 5-hydroxykynurenine + H+ → 5-Hydroxykynurenamine + CO2 | cytosol | 4.1.1.28 | WP_000019267.1 or SAG0369_RS119890 | -
Acetyl Coenzyme A C-Acetyltransferase | 2 Acetyl-CoA ⇌ Acetoacetyl-CoA + CoA | cytosol | 2.3.1.9 | SAG0369_RS111025 or (SAG0369_RS111025 or WP_000796105.1) | -
5-(2-Formylethyl)-4,6-dihydroxypicolinate: NADP+ Oxidoreductase | 5-(beta-Formylethyl)-4,6-dihydroxypicolinate + H2O + NADP+ ⇌ 5-(beta-Carboxyethyl)-4,6-dihydroxypicolinate + 2 H+ + NADPH | cytosol | - | WP_000542448.1 or SAG0369_RS111455 | -
5-(2-Formylethyl)-4,6-dihydroxypicolinate: NAD+ Oxidoreductase | 5-(beta-Formylethyl)-4,6-dihydroxypicolinate + H2O + NAD+ ⇌ 5-(beta-Carboxyethyl)-4,6-dihydroxypicolinate + 2 H+ + NADH | cytosol | - | WP_000542448.1 or SAG0369_RS111455 | -
L-Tryptophan Decarboxy-Lyase | H+ + L-tryptophan → CO2 + Tryptamine | cytosol | 4.1.1.28 | SAG0369_RS119890 or WP_000019267.1 | -

Subsystem: Tryptophan metabolism